NAD Metabolism in an organism or community that the file does not name
Subsystem of Co-Culture Model (esig626/Metabolic_Networks), a genome-scale metabolic model of an organism or community that the file does not name. It holds 6 reactions.
The model file names no subsystems; reactions are grouped by the subsystem or pathway that their identifiers have in BiGG, VMH, KEGG or MetaCyc, so a group may be only a fragment of its pathway.

1. NMN synthetase, EC 2.4.2.12
   H+ + Nicotinamide + 5-Phospho-alpha-D-ribose 1-diphosphate <-> NMN C11H14N2O8P + Diphosphate  (cytoplasm)

2. NAD(P) transhydrogenase, EC 1.6.1.2, 1.6.1.5
   H+ [cytoplasm] + NADH [mitochondrion] + NADP+ [mitochondrion] <-> H+ [mitochondrion] + NAD+ [mitochondrion] + NADPH [mitochondrion]

3. r0584
   Deamino-NAD+ + H2O <-> AMP C10H12N5O7P + 2 H+ + Nicotinate D-ribonucleotide  (cytoplasm)

4. Nicotinate D-ribonucleotide synthase (ATP), EC 2.7.1.173
   ATP C10H12N5O13P3 + Nicotinate D-ribonucleoside <-> ADP C10H12N5O10P2 + H+ + Nicotinate D-ribonucleotide  (cytoplasm)

5. 5'-nucleotidase, EC 3.1.3.-, 3.1.3.5
   H2O + Nicotinate D-ribonucleotide <-> Nicotinate D-ribonucleoside + Phosphate  (cytoplasm)

6. Nicotinate-mononucleotide adenylyltransferase, EC 6.3.5.1
   ATP C10H12N5O13P3 + Deamino-NAD+ + L-Glutamine + H2O <-> AMP C10H12N5O7P + L-Glutamate + H+ + NAD+ + Diphosphate  (cytoplasm)